Universal-model-MNXref-all (YunliEricHsieh/IMIC): Reactions with no subsystem (part 93 of 226)
Organism: an organism or community that the file does not name
64337 reactions.

25250. MNXR130737_c
   coumarin 120 + t-Butyloxycarbonyl-Ile-Glu-Gly-Arg <-> t-Butyloxycarbonyl-Ile-Glu-Gly-Arg-4-methylcoumarin-7-ylamide + H2O  (cytosol)

25251. MNXR130738_c
   coumarin 120 + t-Butyloxycarbonyl-Gln-Ala-Arg <-> t-Butyloxycarbonyl-Gln-Ala-Arg-4-methylcoumarin-7-ylamide + H2O  (cytosol)

25252. MNXR130739_c
   coumarin 120 + t-Butyloxycarbonyl-Phe-Ser-Arg <-> t-Butyloxycarbonyl-Phe-Ser-Arg-4-methylcoumarin-7-ylamide + H2O  (cytosol)

25253. MNXR130790_c
   Benzyloxycarbonyl-Val-Arg + coumarin 120 <-> Benzyloxycarbonyl-Val-Arg-7-Amino-4-methylcoumarin + H2O  (cytosol)

25254. MNXR130791_c
   Benzyloxycarbonyl-Leu-Leu-Arg + coumarin 120 <-> Benzyloxycarbonyl-Leu-Leu-Arg-7-Amino-4-methylcoumarin + H2O  (cytosol)

25255. MNXR130792_c
   Benzyloxycarbonyl-Val-Leu-Arg + coumarin 120 <-> Benzyloxycarbonyl-Val-Leu-Arg-7-Amino-4-methylcoumarin + H2O  (cytosol)

25256. MNXR130793_c
   Benzyloxycarbonyl-Val-Val-Arg + coumarin 120 <-> Benzyloxycarbonyl-Val-Val-Arg-7-Amino-4-methylcoumarin + H2O  (cytosol)

25257. MNXR130794_c
   Benzoyl-Phe-Val-Arg + coumarin 120 <-> Benzoyl-Phe-Val-Arg-7-Amino-4-methylcoumarin + H2O  (cytosol)

25258. MNXR130795_c
   coumarin 120 + t-Butyloxycarbonyl-Val-Leu-Lys <-> t-Butyloxycarbonyl-Val-Leu-Lys-7-Amino-4-methylcoumarin + H2O  (cytosol)

25259. MNXR130855_c
   coumarin 120 + p-Toluenesulfonyl-Gly-Pro-Arg <-> p-Toluenesulfonyl-Gly-Pro-Arg-7-amino-4-methylcoumarin + H2O  (cytosol)

25260. MNXR130856_c
   coumarin 120 + p-Toluenesulfonyl-Gly-Pro-Lys <-> p-Toluenesulfonyl-Gly-Pro-Lys-7-amino-4-methylcoumarin + H2O  (cytosol)

25261. MNXR130931_c
   Benzyloxycarbonyl-Glu-Arg + coumarin 120 <-> Benzyloxycarbonyl-Glu-Arg-7-amino-4-methylcoumarin + H2O  (cytosol)

25262. MNXR130932_c
   coumarin 120 + Z-Arg-Arg <-> Z-Arg-Arg-NHMec + H2O  (cytosol)

25263. MNXR130933_c
   H-Pro-Phe-Arg + coumarin 120 <-> H-Pro-Phe-Arg-7-amino-4-methylcoumarin + H2O  (cytosol)

25264. MNXR130934_c
   Acetyl-Lys-Glu-Lys-Leu-Arg + coumarin 120 <-> Acetyl-Lys-Glu-Lys-Leu-Arg-7-amino-4-methylcoumarin + H2O  (cytosol)

25265. MNXR131282_c
   H(+) + L-aspartate + coumarin 120 <-> L-Aspartic acid beta-(7-amido-4-methylcoumarin) + H2O  (cytosol)

25266. MNXR131287_c
   L-leucine + coumarin 120 <-> Leu-4-methylcoumaryl-7-amide + H2O  (cytosol)

25267. MNXR131289_c
   L-lysine + coumarin 120 <-> Lys-4-methylcoumaryl-7-amide + H2O  (cytosol)

25268. MNXR131290_c
   Arg-4-methylcoumaryl-7-amide + H2O <-> coumarin 120 + L-arginine  (cytosol)

25269. MNXR131839_c
   H-Arg-7-amino-4-methylcoumarin + H2O <-> coumarin 120 + arginine  (cytosol)

25270. MNXR131886_c
   coumarin 120 + Ubiquitin <-> Ubiquitin-AMC + H2O  (cytosol)

25271. MNXR132465_c
   coumarin 120 + tert-Butyloxycarbonyl-Glu-Lys-Lys <-> tert-Butyloxycarbonyl-Glu-Lys-Lys-7-amino-4-methylcoumarin + H2O  (cytosol)

25272. MNXR132561_c
   coumarin 120 + Z-Gly-Pro <-> Z-Gly-Pro-AMC + H2O  (cytosol)

25273. MNXR132562_c
   coumarin 120 + t-Butyloxycarbonyl-Leu-Ser-Thr-Arg <-> t-Butyloxycarbonyl-Leu-Ser-Thr-Arg-7-Amino-4-methylcoumarin + H2O  (cytosol)

25274. MNXR132563_c
   coumarin 120 + t-Butyloxycarbonyl-Val-Pro-Arg <-> t-Butyloxycarbonyl-Val-Pro-Arg-7-Amino-4-methylcoumarin + H2O  (cytosol)

25275. MNXR132564_c
   coumarin 120 + t-Butyloxycarbonyl-Glu(O-benzyl ester)-Ala-Arg <-> t-Butyloxycarbonyl-Glu(O-benzyl ester)-Ala-Arg-7-Amino-4-methylcoumarin + H2O  (cytosol)

25276. MNXR132993_c
   Ala-Ala-Phe + coumarin 120 <-> Ala-Ala-Phe-7-Amino-4-methylcoumarin + H2O  (cytosol)

25277. MNXR133987_c
   Ala-Pro-7-Amino-4-methylcoumarin <-> coumarin 120 + Alanyl-Proline  (cytosol)

25278. MNXR172113_c
   Phe-Arg-methylcoumarine amide + H2O <-> coumarin 120 + Phe-Arg  (cytosol)

25279. MNXR172114_c
   Succinyl-Leu-Leu-Val-Tyr + coumarin 120 <-> Succinyl-Leu-Leu-Val-Tyr-methylcoumarine amide + H2O  (cytosol)

25280. MNXR172273_c
   Ala-4-methylcoumaryl-7-amide + H2O <-> L-alanine + coumarin 120  (cytosol)

25281. MNXR120962_c
   H(+) + L-alanine + 3-hydroxy-4-methylanthranilate <-> 3-hydroxy-4-methyl-L-kynurenine + H2O  (cytosol)

25282. MNXR123344_c
   L-alanine + L-aspartate <-> L-alanyl-L-aspartate + H2O  (cytosol)

25283. MNXR133493_c
   L-alanyl-D-aspartate <-> L-alanyl-L-aspartate  (cytosol)

25284. MNXR123348_c
   L-alanine + L-leucine <-> L-alanyl-L-leucine + H2O  (cytosol)

25285. MNXR131002_c
   L-Alanyl-D-leucine <-> L-alanyl-L-leucine  (cytosol)

25286. MNXR191968_c
   L-alanine + L-Leucine + ATP <-> ADP + L-alanyl-L-leucine + phosphate  (cytosol)

25287. MNXR191969_c
   L-alanine + L-leucine + ATP <-> H(+) + ADP + L-alanyl-L-leucine + phosphate  (cytosol)

25288. MNXR123349_c
   L-alanine + L-threonine <-> L-alanyl-L-threonine + H2O  (cytosol)

25289. MNXR129447_c
   L-alanine + L-alanyl-L-alanine <-> Ala-Ala-Ala + H2O  (cytosol)

25290. MNXR130814_c
   D-alanine + L-alanine <-> D-Alanyl-L-alanine + H2O  (cytosol)

25291. MNXR131438_c
   L-alanine + S-sulfanyl-acceptor <-> L-cysteine + Acceptor  (cytosol)

25292. MNXR131670_c
   L-cystine-bis-glycine + H2O <-> 2 glycine + L-cysteine  (cytosol)

25293. MNXR122785_c
   3 H(+) + 6 diphosphate + corynebactin + 6 AMP + 3 H2O <-> 3 L-threonine + 3 glycine + 6 ATP + 3 2,3-dihydroxybenzoate  (cytosol)

25294. MNXR120139_c
   L-threonine + a lineolate-L-ornithyl-[acp] + ATP <-> a linoleoyl-L-ornithyl-L-threonyl-[acp] + ADP + phosphate  (cytosol)

25295. MNXR120200_c
   L-threonine + 2-acetamido-2-deoxy-beta-uronatemannosyl-(beta1->4)-2,3-diacetamido-2,3-dideoxy-beta-D-uronateglucosyl-(1->3)-N-acetyl-alpha-D-glucosaminyl-(C55 omega-saturated dolichyl phosphate) <-> 6-(L-threonyl)-2-acetamido-2-deoxy-beta-uronatemannosyl-(1->4)-2,3-diacetamido-2,3-dideoxy-beta-D-uronateglucosyl-(1->3)-N-acetyl-alpha-D-glucosaminyl-(C55 omega-saturated dolichyl phosphate) + H2O  (cytosol)

25296. MNXR120201_c
   an archeal dolichol phosphate + a [M. voltae glycoprotein]-L-asparagine-[trisaccharide] <-> 6-(L-threonyl)-2-acetamido-2-deoxy-beta-uronatemannosyl-(1->4)-2,3-diacetamido-2,3-dideoxy-beta-D-uronateglucosyl-(1->3)-N-acetyl-alpha-D-glucosaminyl-(C55 omega-saturated dolichyl phosphate) + L-asparagine residue  (cytosol)

25297. MNXR120223_c
   an archeal dolichol phosphate + an [H. volcanii glycoprotein]-L-asparagine-[tetrasaccharide] <-> methyl-O-4-beta-D-glucuronosyl-(1->4)-alpha-D-galacturonosyl-(1->4)-beta-D-glucuronosyl-(1->4)-alpha-D-glucosyl-(C55 omega-saturated dolichyl phosphate) + L-asparagine residue  (cytosol)

25298. MNXR120359_c
   an archeal dolichol phosphate + a [glycoprotein]-L-asparagine-[oligosaccharide] <-> an archaeal dolichyl phosphooligosaccharide + L-asparagine residue  (cytosol)

25299. MNXR176655_c
   di-trans,octa-cis-undecaprenyl diphosphate + a [protein]-N4-heptasaccharide-L-asparagine <-> (N-acetylgalactosaminyl)2-(glucosyl)-(N-acetylgalactosaminyl)3- N,N'-diacetylbacillosaminyl-diphospho-tri-trans,hepta-cis-undecaprenol + L-asparagine residue  (cytosol)

25300. MNXR191543_c
   tri-trans,hepta-cis-undecaprenyl diphosphate + a [protein]-N4-heptasaccharide-L-asparagine <-> (N-acetylgalactosaminyl)2-(glucosyl)-(N-acetylgalactosaminyl)3- N,N'-diacetylbacillosaminyl-diphospho-tri-trans,hepta-cis-undecaprenol + L-asparagine residue  (cytosol)

25301. MNXR191544_c
   tri-trans,hepta-cis-undecaprenyl diphosphate + a [protein]-N4-heptasaccharide-L-asparagine <-> (N-acetylgalactosaminyl)2-(glucosyl)-(N-acetylgalactosaminyl)3- N,N'-diacetylbacillosaminyl-diphospho-tri-trans,hepta-cis-undecaprenol + L-asparagine residue  (cytosol)

25302. MNXR185312_c
   Archaeal-dolichyl-phosphooligosaccharide + L-asparagine residue <-> an archeal dolichol phosphate + Glycoprotein-Asn-oligosaccharides  (cytosol)

25303. MNXR120229_c
   an archeal dolichol phosphate + an [H. volcanii glycoprotein]-L-asparagine-[pentasaccharide] <-> beta-D-mannosyl-(C55 omega-saturated dolichyl phosphate) + an [H. volcanii glycoprotein]-L-asparagine-[tetrasaccharide]  (cytosol)

25304. MNXR185796_c
   an archeal dolichol phosphate + an [H. volcanii glycoprotein]-L-asparagine-[tetrasaccharide] <-> L-asparagine residue + methyl-O-4-beta-D-GlcA-(1->4)-alpha-D-GalA-(1->4)-beta-D-GlcA-(1->4)-beta-D-Glc-DolP  (cytosol)

25305. MNXR185596_c
   omega-saturated C55 dolichol phosphate oligosaccharide + L-asparagine residue <-> an archeal dolichol phosphate + Glycoprotein-Asn-oligosaccharides  (cytosol)

25306. MNXR187979_c
   UDP + beta-D-glucosyl-(C55 omega-saturated dolichyl phosphate) <-> UDP-alpha-D-glucose + an archeal dolichol phosphate  (cytosol)

25307. MNXR171669_c
   UDP + malvidin 3-O-beta-D-glucoside <-> UDP-alpha-D-glucose + malvidin  (cytosol)

25308. MNXR171699_c
   H(+) + UDP + rebaudioside E <-> UDP-alpha-D-glucose + stevioside  (cytosol)

25309. MNXR171700_c
   H(+) + UDP + rebaudioside D <-> UDP-alpha-D-glucose + rebaudioside A  (cytosol)

25310. MNXR171701_c
   H(+) + UDP + rebaudioside D <-> UDP-alpha-D-glucose + rebaudioside E  (cytosol)

25311. MNXR171702_c
   H(+) + UDP + rebaudioside M <-> UDP-alpha-D-glucose + rebaudioside D  (cytosol)

25312. MNXR171705_c
   H(+) + UDP + dehydroepiandrosterone 3-beta-D-glucoside <-> UDP-alpha-D-glucose + 3beta-hydroxyandrost-5-en-17-one  (cytosol)

25313. MNXR171706_c
   H(+) + UDP + 16,17-didehydropregnenolone 3-beta-D-glucoside <-> UDP-alpha-D-glucose + 16,17-didehydropregnenolone  (cytosol)

25314. MNXR171707_c
   H(+) + UDP + epiandrosterone 3-beta-D-glucoside <-> UDP-alpha-D-glucose + 3beta-hydroxy-5alpha-androstan-17-one  (cytosol)

25315. MNXR171708_c
   H(+) + UDP + pregnenolone 3-beta-D-glucoside <-> UDP-alpha-D-glucose + pregnenolone  (cytosol)

25316. MNXR171709_c
   H(+) + UDP + solasodine 3-beta-D-glucoside <-> UDP-alpha-D-glucose + solasodine  (cytosol)

25317. MNXR171710_c
   H(+) + UDP + campesteryl 3-beta-D-glucoside <-> UDP-alpha-D-glucose + campesterol  (cytosol)

25318. MNXR171718_c
   H(+) + UDP + diosgenin 3-O-beta-D-glucoside <-> UDP-alpha-D-glucose + diosgenin  (cytosol)

25319. MNXR171723_c
   H(+) + UDP + 3beta-hydroxy-16alpha,17alpha-epoxypregnenolone 3-beta-D-glucoside <-> UDP-alpha-D-glucose + 3beta-hydroxy-16alpha,17alpha-epoxypregnenolone  (cytosol)

25320. MNXR171724_c
   H(+) + UDP + 24-methylene cholesteryl beta-D-glucoside <-> UDP-alpha-D-glucose + 24-methylenecholesterol  (cytosol)

25321. MNXR172016_c
   H(+) + UDP + alpha,alpha-trehalose 6-phosphate <-> UDP-alpha-D-glucose + D-glucose 6-phosphate  (cytosol)

25322. MNXR172035_c
   UDP + alpha-D-glucose 1-phosphate + alpha-D-galactose <-> UDP-alpha-D-glucose + alpha-D-galactose 1-phosphate  (cytosol)

25323. MNXR172268_c
   HMBOA glucoside + UDP <-> UDP-alpha-D-glucose + HMBOA  (cytosol)

25324. MNXR172324_c
   p-Coumaroyl-D-glucose + UDP <-> UDP-alpha-D-glucose + (E)-4-coumarate  (cytosol)

25325. MNXR172326_c
   UDP + 1-O-Feruloyl-beta-D-glucose <-> UDP-alpha-D-glucose + (E)-ferulate  (cytosol)

25326. MNXR172327_c
   Feruloyl-4-O-glucoside + UDP <-> UDP-alpha-D-glucose + (E)-ferulate  (cytosol)

25327. MNXR172328_c
   Sinapoyl-4-O-glucoside + UDP <-> UDP-alpha-D-glucose + E-sinapate  (cytosol)

25328. MNXR172463_c
   3-O-beta-D-Glucopyranosyl-sn-1,2-dioleoylglycerol + UDP <-> UDP-alpha-D-glucose + Dioleoylglycerol  (cytosol)

25329. MNXR172466_c
   3-O-beta-D-Glucopyranosyl-sn-1,2-dioleoylglycerol + UDP-alpha-D-glucose <-> 3-O-beta-(D-Glucopyranosyl-beta(1->6)-D-glucopyranosyl)-sn-1,2-dioleoylglycerol + UDP  (cytosol)

25330. MNXR172555_c
   Maclurin 3-C-beta-D-glucoside + UDP <-> UDP-alpha-D-glucose + Maclurin  (cytosol)

25331. MNXR172556_c
   H(+) + UDP + mangiferin <-> UDP-alpha-D-glucose + norathyriol  (cytosol)

25332. MNXR172994_c
   Caffeoyl glucoside + UDP <-> UDP-alpha-D-glucose + (E)-caffeate  (cytosol)

25333. MNXR172995_c
   Carvacryl glucoside + UDP <-> UDP-alpha-D-glucose + carvacrol  (cytosol)

25334. MNXR172996_c
   Geranyl diglucoside + UDP <-> Geranyl glucoside + UDP-alpha-D-glucose  (cytosol)

25335. MNXR173018_c
   GalT-UMP + D-glucopyranose 1-phosphate <-> GalT + UDP-alpha-D-glucose  (cytosol)

25336. MNXR173019_c
   GalT-UMP + alpha-D-galactose 1-phosphate <-> GalT + UDP-alpha-D-galactose  (cytosol)

25337. MNXR159664_c
   1,2-Diacyl-sn-glycerol(16:1(9Z)/18:1(9Z)) + UDP-alpha-D-galactose <-> 1,2-Diacyl-3-O-galactosyl-sn-glycerol(16:1(9Z)/18:1(9Z)) + UDP  (cytosol)

25338. MNXR159644_c
   1,2-Diacyl-3-O-galactosyl-sn-glycerol(16:1(9Z)/18:1(9Z)) + 2 H2O <-> Galactosylglycerol + (9Z)-octadecenoate + (9Z)-hexadecenoate  (cytosol)

25339. MNXR159641_c
   (9Z,12Z)-hexadecadienoate + Galactosylglycerol + (9Z)-hexadecenoate <-> 1,2-Diacyl-3-O-galactosyl-sn-glycerol(16:1(9Z)/16:2(9Z,12Z)) + 2 H2O  (cytosol)

25340. MNXR159642_c
   Galactosylglycerol + 2 (9Z)-hexadecenoate <-> 1,2-Diacyl-3-beta-D-galactosyl-sn-glycerol (n-C16 1) + 2 H2O  (cytosol)

25341. MNXR157712_c
   Digalactosyldiacylglycerol (1-(9Z)-octadecenoyl,2-(9Z)-hexadecenoyl, 18:1(9Z)/16:1(9Z)) + 1,2-Diacyl-sn-glycerol (dihexadec-9-enoyl, n-C16:1) <-> 1,2-Diacyl-3-beta-D-galactosyl-sn-glycerol (n-C16 1) + Monogalactosyldiacylglycerol (1-(9Z)-octadecenoyl,2-(9Z)-hexadecenoyl, 18:1(9Z)/16:1(9Z))  (cytosol)

25342. MNXR157808_c
   1,2-Diacyl-3-O-(beta-D-glucopyranosyl)-sn-glycerol(16:1(9Z)/16:1(9Z)) <-> 1,2-Diacyl-3-beta-D-galactosyl-sn-glycerol (n-C16 1)  (cytosol)

25343. MNXR159622_c
   3-D-glucosyl-1,2-Diacylglycerol (n-C16 1) <-> 1,2-Diacyl-3-beta-D-galactosyl-sn-glycerol (n-C16 1)  (cytosol)

25344. MNXR97266_c
   UDP + Digalactosyl-diacylglycerol(n-C16 1) <-> UDP-alpha-D-galactose + 1,2-Diacyl-3-beta-D-galactosyl-sn-glycerol (n-C16 1)  (cytosol)

25345. MNXR159667_c
   1,2-Diacyl-sn-glycerol(14:0/16:1(9Z)) + UDP-alpha-D-galactose <-> 1,2-Diacyl-3-O-galactosyl-sn-glycerol(14:0/16:1(9Z)) + UDP  (cytosol)

25346. MNXR159647_c
   1,2-Diacyl-3-O-galactosyl-sn-glycerol(14:0/16:1(9Z)) + 2 H2O <-> Galactosylglycerol + (9Z)-hexadecenoate + tetradecanoate  (cytosol)

25347. MNXR159650_c
   (9Z,12Z)-hexadecadienoate + Galactosylglycerol + (9Z)-octadecenoate <-> 1,2-Diacyl-3-O-galactosyl-sn-glycerol(18:1(9Z)/16:2(9Z,12Z)) + 2 H2O  (cytosol)

25348. MNXR159670_c
   1,2-Diacyl-sn-glycerol(18:1(9Z)/16:2(9Z,12Z)) + UDP-alpha-D-galactose <-> 1,2-Diacyl-3-O-galactosyl-sn-glycerol(18:1(9Z)/16:2(9Z,12Z)) + UDP  (cytosol)

25349. MNXR159651_c
   Galactosylglycerol + (9Z)-octadecenoate + (9Z)-hexadecenoate <-> Monogalactosyldiacylglycerol (1-(9Z)-octadecenoyl,2-(9Z)-hexadecenoyl, 18:1(9Z)/16:1(9Z)) + 2 H2O  (cytosol)

25350. MNXR157713_c
   Digalactosyldiacylglycerol (1-(9Z)-octadecenoyl,2-(9Z)-hexadecenoyl, 18:1(9Z)/16:1(9Z)) + 1,2-Diacyl-sn-glycerol (1-(9Z)-octadecenoyl,2-(9Z)-hexadecenoyl, 18:1(9Z)/16:1(9Z)) <-> 2 Monogalactosyldiacylglycerol (1-(9Z)-octadecenoyl,2-(9Z)-hexadecenoyl, 18:1(9Z)/16:1(9Z))  (cytosol)

25351. MNXR157714_c
   Digalactosyldiacylglycerol (1-(9Z)-octadecenoyl,2-(9Z)-hexadecenoyl, 18:1(9Z)/16:1(9Z)) + 1,2-Diacyl-sn-glycerol (1-(9Z)-octadecenoyl,2-hexadecanoyl, 18:1(9Z)/16:0) <-> Monogalactosyldiacylglycerol (1-(9Z)-octadecenoyl,2-hexadecanoyl, 18:1(9Z)/16:0) + Monogalactosyldiacylglycerol (1-(9Z)-octadecenoyl,2-(9Z)-hexadecenoyl, 18:1(9Z)/16:1(9Z))  (cytosol)

25352. MNXR157811_c
   1,2-Diacyl-3-O-(beta-D-glucopyranosyl)-sn-glycerol(18:1(9Z)/16:0) <-> Monogalactosyldiacylglycerol (1-(9Z)-octadecenoyl,2-hexadecanoyl, 18:1(9Z)/16:0)  (cytosol)

25353. MNXR159653_c
   hexadecanoate + Galactosylglycerol + (9Z)-octadecenoate <-> Monogalactosyldiacylglycerol (1-(9Z)-octadecenoyl,2-hexadecanoyl, 18:1(9Z)/16:0) + 2 H2O  (cytosol)

25354. MNXR97280_c
   alpha-D-galactose + Monogalactosyldiacylglycerol (1-(9Z)-octadecenoyl,2-hexadecanoyl, 18:1(9Z)/16:0) <-> Digalactosyldiacylglycerol (1-(9Z)-octadecenoyl,2-hexadecanoyl, 18:1(9Z)/16:0) + H2O  (cytosol)

25355. MNXR157810_c
   1,2-Diacyl-3-O-(beta-D-glucopyranosyl)-sn-glycerol(18:1(9Z)/16:1(9Z)) <-> Monogalactosyldiacylglycerol (1-(9Z)-octadecenoyl,2-(9Z)-hexadecenoyl, 18:1(9Z)/16:1(9Z))  (cytosol)

25356. MNXR159633_c
   alpha-D-galactose + 1,2-Diacyl-sn-glycerol (1-(9Z)-octadecenoyl,2-(9Z)-hexadecenoyl, 18:1(9Z)/16:1(9Z)) <-> Monogalactosyldiacylglycerol (1-(9Z)-octadecenoyl,2-(9Z)-hexadecenoyl, 18:1(9Z)/16:1(9Z)) + H2O  (cytosol)

25357. MNXR180754_c
   D-galactose + Monogalactosyldiacylglycerol (1-(9Z)-octadecenoyl,2-(9Z)-hexadecenoyl, 18:1(9Z)/16:1(9Z)) <-> Digalactosyldiacylglycerol (1-(9Z)-octadecenoyl,2-(9Z)-hexadecenoyl, 18:1(9Z)/16:1(9Z)) + H2O  (cytosol)

25358. MNXR155760_c
   3-(6-O-alpha-D-galactosyl-beta-D-Galactosyl)-sn-glycerol + (9Z)-octadecenoate + (9Z)-hexadecenoate <-> Digalactosyldiacylglycerol (1-(9Z)-octadecenoyl,2-(9Z)-hexadecenoyl, 18:1(9Z)/16:1(9Z)) + 2 H2O  (cytosol)

25359. MNXR180769_c
   UDP + Digalactosyldiacylglycerol (1-(9Z)-octadecenoyl,2-(9Z)-hexadecenoyl, 18:1(9Z)/16:1(9Z)) <-> UDP-alpha-D-galactose + Monogalactosyldiacylglycerol (1-(9Z)-octadecenoyl,2-(9Z)-hexadecenoyl, 18:1(9Z)/16:1(9Z))  (cytosol)

25360. MNXR159672_c
   1,2-Diacyl-sn-glycerol(18:0/16:1(9Z)) + UDP-alpha-D-galactose <-> 1,2-Diacyl-3-O-galactosyl-sn-glycerol(18:0/16:1(9Z)) + UDP  (cytosol)

25361. MNXR159614_c
   1,2-Diacyl-3-O-galactosyl-sn-glycerol(18:0/16:1(9Z)) + 2 a reduced ferredoxin [iron-sulfur] cluster + O2 <-> 1,2-Diacyl-3-O-galactosyl-sn-glycerol(18:0/16:2(9Z,12Z)) + 2 an oxidized ferredoxin [iron-sulfur] cluster + 2 H2O  (cytosol)

25362. MNXR159620_c
   1,2-Diacyl-3-O-galactosyl-sn-glycerol(18:0/16:2(9Z,12Z)) + 2 a reduced ferredoxin [iron-sulfur] cluster + O2 <-> 1,2-Diacyl-3-O-galactosyl-sn-glycerol(18:0/16:3(6Z,9Z,12Z)) + 2 an oxidized ferredoxin [iron-sulfur] cluster + 2 H2O  (cytosol)

25363. MNXR159655_c
   (6Z,9Z,12Z)-hexadecatrienoate (C16:3) + Galactosylglycerol + octadecanoate <-> 1,2-Diacyl-3-O-galactosyl-sn-glycerol(18:0/16:3(6Z,9Z,12Z)) + 2 H2O  (cytosol)

25364. MNXR151046_c
   (25R)-3-oxocholest-4-en-26-oate + 6 an oxidized ferredoxin [iron-sulfur] cluster + 4 H2O <-> 6 a reduced ferredoxin [iron-sulfur] cluster + 3 O2 + cholest-4-en-3-one  (cytosol)

25365. MNXR151065_c
   calciol + 2 a reduced ferredoxin [iron-sulfur] cluster + O2 <-> 2 an oxidized ferredoxin [iron-sulfur] cluster + calcidiol + H2O  (cytosol)

25366. MNXR151066_c
   5,6-trans-vitamin D3 + 2 a reduced ferredoxin [iron-sulfur] cluster + O2 <-> 2 an oxidized ferredoxin [iron-sulfur] cluster + calcidiol + H2O  (cytosol)

25367. MNXR151067_c
   2 a reduced ferredoxin [iron-sulfur] cluster + calcidiol + O2 <-> 2 an oxidized ferredoxin [iron-sulfur] cluster + calcitriol + H2O  (cytosol)

25368. MNXR151068_c
   2 a reduced ferredoxin [iron-sulfur] cluster + calcidiol + O2 <-> 2 an oxidized ferredoxin [iron-sulfur] cluster + calcitriol + H2O  (cytosol)

25369. MNXR151075_c
   divinyl chlorophyllide a + 2 a reduced ferredoxin [iron-sulfur] cluster + ATP + H2O <-> 2 an oxidized ferredoxin [iron-sulfur] cluster + ADP + bacteriochlorophyllide g + phosphate  (cytosol)

25370. MNXR151265_c
   a reduced ferredoxin [iron-sulfur] cluster <-> an oxidized ferredoxin [iron-sulfur] cluster + e(-)  (cytosol)

25371. MNXR151283_c
   2 a reduced ferredoxin [iron-sulfur] cluster + 2,4-divinyl protochlorophyllide a <-> 2 an oxidized ferredoxin [iron-sulfur] cluster + protochlorophyllide  (cytosol)

25372. MNXR151284_c
   2 a reduced ferredoxin [iron-sulfur] cluster + 3,8-divinyl protochlorophyllide a <-> 2 an oxidized ferredoxin [iron-sulfur] cluster + protochlorophyllide a  (cytosol)

25373. MNXR151581_c
   a reduced ferredoxin [iron-sulfur] cluster + 21-hydroxyprogesterone + O2 <-> an oxidized ferredoxin [iron-sulfur] cluster + corticosterone + H2O  (cytosol)

25374. MNXR151937_c
   2 a reduced ferredoxin [iron-sulfur] cluster + O2 + 2 flaviolin <-> 2 an oxidized ferredoxin [iron-sulfur] cluster + 3,3'-biflaviolin + 2 H2O  (cytosol)

25375. MNXR151939_c
   2 a reduced ferredoxin [iron-sulfur] cluster + O2 + 2 flaviolin <-> 2 an oxidized ferredoxin [iron-sulfur] cluster + 3,8'-biflaviolin + 2 H2O  (cytosol)

25376. MNXR153625_c
   2 a reduced ferredoxin [iron-sulfur] cluster + thioredoxin disulfide <-> 2 an oxidized ferredoxin [iron-sulfur] cluster + Thioredoxin  (cytosol)

25377. MNXR153626_c
   2 a reduced ferredoxin [iron-sulfur] cluster + Thioredoxin disulfide <-> 2 an oxidized ferredoxin [iron-sulfur] cluster + Thioredoxin  (cytosol)

25378. MNXR153627_c
   2 a reduced ferredoxin [iron-sulfur] cluster + an oxidized thioredoxin <-> 2 an oxidized ferredoxin [iron-sulfur] cluster + a reduced thioredoxin  (cytosol)

25379. MNXR154369_c
   2 a reduced ferredoxin [iron-sulfur] cluster + palmitoyl-[acyl-carrier protein] (OLD) + O2 <-> 2 an oxidized ferredoxin [iron-sulfur] cluster + Cis-hexadec-9-enoyl-[acyl-carrier protein] (n-C16:1) + 2 H2O  (cytosol)

25380. MNXR154370_c
   2 a reduced ferredoxin [iron-sulfur] cluster + Octadecanoyl-ACP (n-C18:0ACP) + O2 <-> 2 an oxidized ferredoxin [iron-sulfur] cluster + Cis-octadec-11-enoyl-[acyl-carrier protein] (n-C18:1) + 2 H2O  (cytosol)

25381. MNXR155316_c
   CO2 + a reduced ferredoxin [iron-sulfur] cluster <-> an oxidized ferredoxin [iron-sulfur] cluster + CO + H2O  (cytosol)

25382. MNXR155782_c
   15,16-Dihydrobiliverdin + 2 an oxidized ferredoxin [iron-sulfur] cluster <-> 2 a reduced ferredoxin [iron-sulfur] cluster + biliverdin IXalpha  (cytosol)

25383. MNXR156013_c
   2 a reduced ferredoxin [iron-sulfur] cluster + 2 ATP + Protochlorophyllide + 2 H2O <-> 2 an oxidized ferredoxin [iron-sulfur] cluster + 2 ADP + Chlorophyllide a + 2 phosphate  (cytosol)

25384. MNXR157456_c
   H2 + an oxidized ferredoxin [iron-sulfur] cluster <-> a reduced ferredoxin [iron-sulfur] cluster  (cytosol)

25385. MNXR158239_c
   Hmbpp c + 2 an oxidized ferredoxin [iron-sulfur] cluster + H2O <-> 2-C-methyl-D-erythritol 2,4-cyclic diphosphate + 2 a reduced ferredoxin [iron-sulfur] cluster  (cytosol)

25386. MNXR179883_c
   5 2-C-methyl-D-erythritol 2,4-cyclic diphosphate + 2 a reduced ferredoxin [iron-sulfur] cluster <-> 2 an oxidized ferredoxin [iron-sulfur] cluster + 5 (2E)-4-hydroxy-3-methylbut-2-enyl diphosphate + 5 H2O  (cytosol)

25387. MNXR159008_c
   L-alanine + an oxidized ferredoxin [iron-sulfur] cluster <-> Fe(2+) + L-cysteine  (cytosol)

25388. MNXR119266_c
   4 H(+) + 2 [FeO(OH)] monomer + H2O2 <-> 2 Fe(2+) + O2 + 4 H2O  (cytosol)

25389. MNXR119267_c
   4 H(+) + 2 [FeO(OH)] monomer <-> 2 Fe(2+) + H2O2 + 2 H2O  (cytosol)

25390. MNXR119268_c
   8 H(+) + 4 [FeO(OH)] monomer <-> 4 Fe(2+) + O2 + 6 H2O  (cytosol)

25391. MNXR122182_c
   2 H(+) + siroheme amide <-> Fe(2+) + siroamide  (cytosol)

25392. MNXR130114_c
   Mesoheme <-> mesoporphyrin IX + Fe(2+)  (cytosol)

25393. MNXR130420_c
   Zinc mesoporphyrin IX <-> mesoporphyrin IX + Zn(2+)  (cytosol)

25394. MNXR132229_c
   Mesoporphyrinogen IX + 3 O2 <-> mesoporphyrin IX + 3 H2O2  (cytosol)

25395. MNXR178450_c
   CPLX0-7677 <-> EG11969-MONOMER + Zn(2+)  (cytosol)

25396. MNXR178451_c
   CPLX0-7679 + Zn(2+) <-> CPLX0-7680  (cytosol)

25397. MNXR178494_c
   CPLX0-8061 <-> EG11320-MONOMER + Zn(2+)  (cytosol)

25398. MNXR135813_c
   7 H(+) + FADH2 + 2 Fe(III)-enterobactin <-> FAD + 2 Fe(2+) + 2 enterobactin  (cytosol)

25399. MNXR140092_c
   an oxidized c-type cytochrome + Fe(2+) <-> Fe(3+) + a reduced c-type cytochrome  (cytosol)

25400. MNXR135795_c
   Fe(3+) + 3 2,3-dihydroxybenzoylserine <-> Fe(III)-enterobactin + 3 H2O  (cytosol)

25401. MNXR123336_c
   H(+) + Fe(III)-[N-(2,3-dihydroxybenzoyl)-L-serine]3 <-> Fe(III)-enterobactin + H2O  (cytosol)

25402. MNXR135812_c
   5 H(+) + Fe(III)-enterobactin <-> Fe(3+) + enterobactin  (cytosol)

25403. MNXR137484_c
   iron-III--chelated-carboxymycobactin-T--R8-carbon--final-carbon-is-carboxyl-group <-> Fe(3+) + carboxymycobactin-T--R8-carbon--final-carbon-is-carboxyl-group  (cytosol)

25404. MNXR151861_c
   Fe(2+) + Ferricytochrome c <-> Fe(3+) + Ferrocytochrome c  (cytosol)

25405. MNXR151862_c
   Fe(2+) + Cytochrome c3+ <-> Fe(3+) + Cytochrome c2+  (cytosol)

25406. MNXR152161_c
   Fe(3+) + Ferroxamine minus Fe(3) <-> Ferroxamine  (cytosol)

25407. MNXR152153_c
   FADH2 + 2 Ferroxamine <-> FAD + 2 Fe(2+) + 2 Ferroxamine minus Fe(3)  (cytosol)

25408. MNXR140945_c
   11 H(+) + 2 Fe(III)-[N-(2,3-dihydroxybenzoyl)-L-serine]3 + NADPH <-> NADP(+) + 2 Fe(2+) + 2 N-(2,3-dihydroxybenzoyl)-L-serine trimer  (cytosol)

25409. MNXR130048_c
   H(+) + 3-Cyanobenzaldehyde + NADPH <-> 3-Cyanobenzyl alcohol + NADP(+)  (cytosol)

25410. MNXR130035_c
   H(+) + NADH + 3-Cyanobenzaldehyde <-> 3-Cyanobenzyl alcohol + NAD(+)  (cytosol)

25411. MNXR121694_c
   NADH + a fatty acid <-> a fatty aldehyde + NAD(+) + H2O  (cytosol)

25412. MNXR121692_c
   CO2 + a fatty aldehyde + H2O <-> a (2R)-2-hydroperoxy fatty acid  (cytosol)

25413. MNXR121691_c
   O2 + a fatty acid <-> a (2R)-2-hydroperoxy fatty acid  (cytosol)

25414. MNXR121693_c
   a reduced unknown two electron carrier + a (2R)-2-hydroperoxy fatty acid <-> a (2R)-2-hydroxycarboxylate + Acceptor + H2O  (cytosol)

25415. MNXR151823_c
   Halide + a (2R)-2-hydroxycarboxylate <-> an (S)-2-haloacid + H2O  (cytosol)

25416. MNXR151824_c
   a halide anion + a (2R)-2-hydroxycarboxylate <-> an (S)-2-haloacid + H2O  (cytosol)

25417. MNXR151825_c
   Halide + (R)-2-Hydroxyacid <-> an (S)-2-haloacid + H2O  (cytosol)

25418. MNXR151826_c
   HX + (R)-2-Hydroxyacid <-> an (S)-2-haloacid + H2O  (cytosol)

25419. MNXR151898_c
   Halide + a (2S)-2-hydroxycarboxylate <-> an (S)-2-haloacid + H2O  (cytosol)

25420. MNXR151899_c
   a halide anion + a (2S)-2-hydroxycarboxylate <-> an (S)-2-haloacid + H2O  (cytosol)

25421. MNXR151900_c
   Halide + (S)-2-Hydroxyacid <-> an (S)-2-haloacid + H2O  (cytosol)

25422. MNXR151901_c
   HX + (S)-2-Hydroxyacid <-> an (S)-2-haloacid + H2O  (cytosol)

25423. MNXR151902_c
   an (R)-2-haloacid + H2O <-> Halide + a (2R)-2-hydroxycarboxylate  (cytosol)

25424. MNXR151419_c
   RX + glutathione <-> Halide + an S-substituted glutathione  (cytosol)

25425. MNXR151431_c
   Halide + Primary alcohol <-> 1-haloalkane + H2O  (cytosol)

25426. MNXR151432_c
   a primary alcohol + a halide anion <-> 1-haloalkane + H2O  (cytosol)

25427. MNXR166000_c
   a halide anion + a primary alcohol <-> 1-haloalkane + H2O  (cytosol)

25428. MNXR151802_c
   glycolate + Halide <-> a 1,2-saturated fatty acid + H2O  (cytosol)

25429. MNXR151803_c
   glycolate + a halide anion <-> a 1,2-saturated fatty acid + H2O  (cytosol)

25430. MNXR169199_c
   a 2-hydroxy fatty acid + H2O <-> a 1,2-saturated fatty acid + H2O2  (cytosol)

25431. MNXR151894_c
   an (R)-2-haloacid + H2O <-> Halide + a (2S)-2-hydroxycarboxylate  (cytosol)

25432. MNXR147253_c
   oxalo group + H2O2 <-> a (2S)-2-hydroxycarboxylate + O2  (cytosol)

25433. MNXR151895_c
   an (R)-2-haloacid + H2O <-> a halide anion + a (2S)-2-hydroxycarboxylate  (cytosol)

25434. MNXR140344_c
   NADH + a 2-halobenzoate + O2 <-> CO2 + a halide anion + catechol + NAD(+)  (cytosol)

25435. MNXR151903_c
   an (R)-2-haloacid + H2O <-> a halide anion + a (2R)-2-hydroxycarboxylate  (cytosol)

25436. MNXR165804_c
   RX + glutathione <-> a halide anion + an S-substituted glutathione  (cytosol)

25437. MNXR150310_c
   glutathione + Sulfuric monoester <-> sulfate + an S-substituted glutathione  (cytosol)

25438. MNXR120121_c
   4-deoxy-2-O-sulfo-beta-L-erythro-hex-4-enopyranuronosyl-(1,4)-D-N-sulfoglucosamine 6-O-sulfate + H2O <-> H(+) + 4-deoxy-beta-L-erythro-hex-4-enopyranuronosyl-(1,4)-D-N-sulfoglucosamine 6-O-sulfate + sulfate  (cytosol)

25439. MNXR121510_c
   2-propenyl-thiohydroximate-O-sulfate <-> H(+) + allyl isothiocyanate + sulfate  (cytosol)

25440. MNXR131604_c
   H(+) + beta-D-glucose + allyl isothiocyanate + sulfate <-> sinigrin(1-) + H2O  (cytosol)

25441. MNXR132083_c
   S-(N-Allylthiocarbamoyl)glutathione <-> allyl isothiocyanate + glutathione  (cytosol)

25442. MNXR129607_c
   etacrynic acid + glutathione <-> S-(Ethacrynyl)glutathione + chloride  (cytosol)

25443. MNXR123047_c
   2 H(+) + 3,4,6-trichlorocatechol + chloride <-> (1R,2S)-1,3,4,6-tetrachlorocyclohexa-3,5-diene-1,2-diol  (cytosol)

25444. MNXR123046_c
   H(+) + NADH + 1,2,4,5-tetrachlorobenzene + O2 <-> NAD(+) + (1R,2S)-1,3,4,6-tetrachlorocyclohexa-3,5-diene-1,2-diol  (cytosol)

25445. MNXR121729_c
   NADH + a dicarboxylate <-> an omega-oxo fatty acid + NAD(+) + H2O  (cytosol)

25446. MNXR121728_c
   an omega-oxo fatty acid + H2O2 <-> an omega-hydroxy fatty acid + O2  (cytosol)

25447. MNXR164431_c
   a reduced flavin + O2 + a fatty acid <-> an omega-hydroxy fatty acid + an oxidized flavin + H2O  (cytosol)

25448. MNXR167569_c
   NADH + an omega-oxo fatty acid <-> an omega-hydroxy fatty acid + NAD(+)  (cytosol)

25449. MNXR176302_c
   diphosphate + AMP + HYDROXY-ACYL-COA <-> ATP + CoA + an omega-hydroxy fatty acid  (cytosol)

25450. MNXR176814_c
   2 NADP(+) + an omega-hydroxy fatty acid + H2O <-> Fatty-Acids + O2 + 2 NADPH  (cytosol)

25451. MNXR174238_c
   Fatty-Acids + 3-HYDROXYACYL-GROUP-OF-BACTERIAL-TOXIN <-> 3-ACYLOXYACYL-GROUP-OF-BACTERIAL-TOXIN  (cytosol)

25452. MNXR183747_c
   Fatty-Acids + 3-HYDROXYACYL-GROUP-OF-BACTERIAL-TOXIN <-> 3-ACYLOXYACYL-GROUP-OF-BACTERIAL-TOXIN + H2O  (cytosol)

25453. MNXR174499_c
   Fatty-Acids + Lyso-Glycosphingolipids <-> Glycosphingolipids + H2O  (cytosol)

25454. MNXR184973_c
   Fatty-Acids <-> Glycosphingolipids + H2O  (cytosol)

25455. MNXR175245_c
   acetyl-CoA + Fatty-Acids <-> acetate + Saturated-Fatty-Acyl-CoA  (cytosol)

25456. MNXR123265_c
   acetate + partially deacetylated poly-beta-1,6-N-acetyl-D-glucosamine <-> poly-beta-1,6-N-acetyl-D-glucosamine + H2O  (cytosol)

25457. MNXR123359_c
   acetate + N'-monoacetylchitobiose-6'-phosphate <-> diacetylchitobiose-6'-phosphate + H2O  (cytosol)

25458. MNXR123228_c
   N-acetyl-alpha-D-glucosamine 6-phosphate + N-acetyl-beta-D-glucosamine <-> diacetylchitobiose-6'-phosphate + H2O  (cytosol)

25459. MNXR155679_c
   N-monoacetylchitobiose 6'-phosphate + acetate <-> diacetylchitobiose-6'-phosphate + H2O  (cytosol)

25460. MNXR190194_c
   N-acetyl-D-glucosamine + N-acetyl-alpha-D-glucosamine 6-phosphate <-> diacetylchitobiose-6'-phosphate + H2O  (cytosol)

25461. MNXR123366_c
   ADP-ribose + acetate <-> H(+) + 2''-O-acetyl-ADP-D-ribose + H2O  (cytosol)

25462. MNXR164496_c
   a [protein]-L-lysine + 2''-O-acetyl-ADP-D-ribose <-> (6)-[1,1-(5-adenosylyl-alpha-D-ribose-1,2-di-O-yl)ethyl]-L-lysine residue + H2O  (cytosol)

25463. MNXR187627_c
   Protein-L-lysine + 2''-O-acetyl-ADP-D-ribose <-> (6)-[1,1-(5-adenosylyl-alpha-D-ribose-1,2-di-O-yl)ethyl]-L-lysine residue + H2O  (cytosol)

25464. MNXR186362_c
   3''-O-acetyl-ADP-D-ribose <-> 2''-O-acetyl-ADP-D-ribose  (cytosol)

25465. MNXR195037_c
   acetylated Acetyl-CoA synthetase + NAD(+) + H2O <-> Acetyl-CoA synthetase + nicotinamide + 2''-O-acetyl-ADP-D-ribose  (cytosol)

25466. MNXR195036_c
   acetyl-CoA + Acetyl-CoA synthetase <-> acetylated Acetyl-CoA synthetase + CoA  (cytosol)

25467. MNXR144159_c
   nicotinamide + ADP-5-ethyl-4-methylthiazole-2-carboxylate + dehydroalanine residue + 3 H2O <-> glycine + [Protein]-L-cysteine + NAD(+)  (cytosol)

25468. MNXR122786_c
   diphosphate + glycyl-5'-AMP <-> H(+) + glycine + ATP  (cytosol)

25469. MNXR123226_c
   2-amino-3-hydroxybutanoic acid <-> glycine + acetaldehyde  (cytosol)

25470. MNXR123876_c
   a reduced electron-transfer flavoprotein + glycine + formaldehyde <-> sarcosine + an oxidized electron-transfer flavoprotein + H2O  (cytosol)

25471. MNXR149819_c
   methylamine + acetyl phosphate + Thioredoxin disulfide + H2O <-> sarcosine + Thioredoxin + phosphate  (cytosol)

25472. MNXR149820_c
   methylamine + acetyl phosphate + an oxidized thioredoxin + H2O <-> sarcosine + a reduced thioredoxin + phosphate  (cytosol)

25473. MNXR149821_c
   methylamine + acetyl phosphate + trdox <-> sarcosine + Thioredoxin + phosphate  (cytosol)

25474. MNXR149822_c
   methylamine + acetyl phosphate + trdox + H2O <-> sarcosine + Thioredoxin + phosphate  (cytosol)

25475. MNXR153375_c
   2 H(+) + FADH2 + sarcosine + formaldehyde <-> FAD + N,N-dimethylglycine + H2O  (cytosol)

25476. MNXR153376_c
   FADH2 + sarcosine + formaldehyde <-> H(+) + FAD + N,N-dimethylglycine + H2O  (cytosol)

25477. MNXR155846_c
   H(+) + NADH + sarcosine + formaldehyde <-> N,N-dimethylglycine + NAD(+) + H2O  (cytosol)

25478. MNXR158817_c
   H(+) + sarcosine + formaldehyde + NADPH <-> N,N-dimethylglycine + NADP(+) + H2O  (cytosol)

25479. MNXR168728_c
   glycine betaine + O2 + H2O <-> N,N-dimethylglycine + H2O2 + formaldehyde  (cytosol)

25480. MNXR175407_c
   a reduced electron-transfer flavoprotein + sarcosine + formaldehyde <-> N,N-dimethylglycine + an oxidized electron-transfer flavoprotein + H2O  (cytosol)

25481. MNXR182879_c
   Reduced electron-transferring flavoprotein + sarcosine + formaldehyde <-> Electron-transferring flavoprotein + N,N-dimethylglycine + H2O  (cytosol)

25482. MNXR133344_c
   Reduced electron-transferring flavoprotein + trans-2,trans-9,trans-12-Octadecatrienoyl-CoA <-> Electron-transferring flavoprotein + (9Z,12Z)-octadecadienoyl-CoA  (cytosol)

25483. MNXR133346_c
   (2E)-hexadecenoyl-CoA + Reduced electron-transferring flavoprotein <-> hexadecanoyl-CoA + Electron-transferring flavoprotein  (cytosol)

25484. MNXR120173_c
   (2E)-hexadecenoyl-CoA + a reduced electron-transfer flavoprotein <-> hexadecanoyl-CoA + an oxidized electron-transfer flavoprotein  (cytosol)

25485. MNXR120833_c
   hexadecanoyl-CoA + 2-O-sulfo-alpha,alpha-trehalose <-> CoA + 2-O-sulfo-2'-O-hexadecanoyl-alpha,alpha-trehalose  (cytosol)

25486. MNXR195066_c
   hexadecanoyl-CoA + 2-O-sulfo-2'-O-hexadecanoyl-alpha,alpha-trehalose <-> Trehalose 2-sulfate-2'',3''-dipalmitate + CoA  (cytosol)

25487. MNXR127176_c
   hexadecanoyl-CoA + hexadecan-1-ol <-> CoA + hexadecanyl hexadecanoate  (cytosol)

25488. MNXR129907_c
   hexadecanoyl-CoA + sphing-4-enine <-> H(+) + CoA + N-hexadecanoylsphing-4-enine  (cytosol)

25489. MNXR128490_c
   H(+) + ADP + N-(hexadecanoyl)-sphing-4-enine-1-phosphate <-> ATP + N-hexadecanoylsphing-4-enine  (cytosol)

25490. MNXR132111_c
   hexadecanoate + sphing-4-enine <-> N-hexadecanoylsphing-4-enine + H2O  (cytosol)

25491. MNXR168714_c
   H(+) + phosphocholine + N-hexadecanoylsphing-4-enine <-> N-(hexadecanoyl)-sphing-4-enine-1-phosphocholine + H2O  (cytosol)

25492. MNXR171084_c
   beta-D-glucosyl-N-hexadecanoylsphing-4E-enine + 25-substituted-cholesterol <-> N-hexadecanoylsphing-4-enine + 25-substituted-cholesteryl beta-D-glucoside  (cytosol)

25493. MNXR171089_c
   beta-D-glucosyl-N-hexadecanoylsphing-4E-enine + cholesterol <-> N-hexadecanoylsphing-4-enine + cholesteryl 3-beta-D-glucoside  (cytosol)

25494. MNXR171078_c
   an N-acylsphing-4-enine + cholesteryl 3-beta-D-glucoside <-> cholesterol + a beta-D-glucosyl-(1<->1')-N-acylsphing-4-enine  (cytosol)

25495. MNXR155235_c
   Cholesterol ester (from FULLR2) + H2O <-> cholesterol + Rtotal c  (cytosol)

25496. MNXR158460_c
   H(+) + cholesterol + O2 + NADPH <-> NADP(+) + Cholest-5-En-3Beta,22R-Diol + H2O  (cytosol)

25497. MNXR130049_c
   2,4-Dimethylphenylglyoxal + NADPH <-> 2,4-Dimethylbenzoyl methanol + NADP(+)  (cytosol)

25498. MNXR130051_c
   H(+) + 3-Bromobenzaldehyde + NADPH <-> 3-Bromobenzyl alcohol + NADP(+)  (cytosol)

25499. MNXR130033_c
   H(+) + NADH + 3-Bromobenzaldehyde <-> 3-Bromobenzyl alcohol + NAD(+)  (cytosol)

25500. MNXR121802_c
   H(+) + NADH + (2R)-2-hydroxy-2-(indol-3-yl)acetaldehyde <-> NAD(+) + (indol-3-yl)glycol  (cytosol)

25501. MNXR176883_c
   indole-3-ethanol + O2 <-> (indol-3-yl)glycol + H2O  (cytosol)

25502. MNXR176886_c
   Hydroxymethyl indol-3-yl ketone <-> (indol-3-yl)glycol  (cytosol)

25503. MNXR191716_c
   indole-3-ethanol + O2 + H2O <-> H2O2 + (indol-3-yl)glycol  (cytosol)

25504. MNXR191717_c
   indole-3-ethanol + a reduced unknown two electron carrier + O2 <-> (indol-3-yl)glycol + Acceptor + H2O  (cytosol)

25505. MNXR191718_c
   Hydroxymethyl indol-3-yl ketone + H2O2 <-> O2 + (indol-3-yl)glycol  (cytosol)

25506. MNXR191719_c
   Hydroxymethyl indol-3-yl ketone + a reduced unknown two electron carrier <-> (indol-3-yl)glycol + Acceptor  (cytosol)

25507. MNXR193429_c
   2-(-indol-3-ylidene)ethanol + H2O <-> (indol-3-yl)glycol  (cytosol)

25508. MNXR117853_c
   ethylbenzene + Acceptor + H2O <-> a reduced unknown two electron carrier + (S)-1-phenylethanol  (cytosol)

25509. MNXR117880_c
   3 acetyl-CoA + 2-methylpropanoyl-CoA + a reduced unknown two electron carrier <-> 3 CoA + Delta2,5-3,4,4-trimethylpimeloyl-CoA + Acceptor + H2O  (cytosol)

25510. MNXR116238_c
   [(2R)-3,3,4-trimethyl-6-oxo-3,6-dihydro-1H-pyran-2-yl]acetyl-CoA <-> H(+) + Delta2,5-3,4,4-trimethylpimeloyl-CoA  (cytosol)

25511. MNXR176578_c
   3 acetyl-CoA + 2-methylpropanoyl-CoA <-> 3 CoA + Delta2,5-3,4,4-trimethylpimeloyl-CoA + H2O  (cytosol)

25512. MNXR117961_c
   3'-phospho-JI-20A + 2 a reduced unknown two electron carrier <-> gentamicin C1a + 2 Acceptor + phosphate + H2O  (cytosol)

25513. MNXR114600_c
   Antibiotic JI-20A <-> gentamicin C1a  (cytosol)

25514. MNXR129826_c
   acetyl-CoA + gentamicin C1a <-> N3'-Acetylgentamicin C1a + CoA  (cytosol)

25515. MNXR176632_c
   2 a reduced unknown two electron carrier + Antibiotic JI-20A <-> gentamicin C1a + 2 Acceptor + 2 H2O  (cytosol)

25516. MNXR117963_c
   2 a reduced unknown two electron carrier + Antibiotic JI-20B <-> Gentamicin C2 + 2 Acceptor + 2 H2O  (cytosol)

25517. MNXR114598_c
   Gentamicin C2 <-> Gentamicin C2a  (cytosol)

25518. MNXR114601_c
   Antibiotic JI-20Ba <-> Gentamicin C2a  (cytosol)

25519. MNXR114602_c
   Antibiotic JI-20B <-> Gentamicin C2  (cytosol)

25520. MNXR117980_c
   malonyl-CoA + a reduced unknown two electron carrier + a heptodecanoyl-[acp] <-> 2 CO2 + octadec-1-ene + CoA + a soluble [acyl-carrier protein] + Acceptor  (cytosol)

25521. MNXR176642_c
   malonyl-CoA + a heptodecanoyl-[acp] <-> 2 CO2 + octadec-1-ene + CoA + ACP  (cytosol)

25522. MNXR187479_c
   malonyl-CoA + a reduced unknown two electron carrier + a heptodecanoyl-[acp] <-> 2 CO2 + octadec-1-ene + CoA + ACP + Acceptor  (cytosol)

25523. MNXR150163_c
   (9Z)-hexadecenoate + ACP <-> palmitoleoyl-[acyl-carrier protein] + H2O  (cytosol)

25524. MNXR150162_c
   (9Z)-hexadecenoate + Acyl-carrier protein <-> palmitoleoyl-[acyl-carrier protein] + H2O  (cytosol)

25525. MNXR150524_c
   sn-glycerol 3-phosphate + Acyl-[acyl-carrier protein] <-> 1-Acyl-sn-glycerol 3-phosphate + ACP  (cytosol)